Citrate cycle (TCA cycle) in Afipia carboxidovorans OM5
Subsystem of KBase model GCF_000218565.1, a genome-scale metabolic model of Afipia carboxidovorans OM5. It holds 11 reactions and 14 genes.
The model file names no subsystems; reactions are grouped by the subsystem or pathway that their identifiers have in BiGG, VMH, KEGG or MetaCyc, so a group may be only a fragment of its pathway.

1. (S)-malate:NAD+ oxidoreductase, EC 1.1.1.299, 1.1.1.37
   NAD + L-Malate ⇌ NADH + Oxaloacetate + H+  (cytosol)
   Genes: OCA5_RS16865

2. acetyl-CoA:oxaloacetate C-acetyltransferase (thioester-hydrolysing), EC 2.3.3.1, 2.3.3.16, 2.3.3.3
   H2O + Acetyl-CoA + Oxaloacetate → CoA + H+ + Citrate  (cytosol)
   Genes: OCA5_RS10325

3. citrate hydro-lyase (cis-aconitate-forming), EC 4.2.1.3, 4.2.1.4
   Citrate ⇌ H2O + cis-Aconitate  (cytosol)
   Genes: OCA5_RS16915

4. isocitrate hydro-lyase (cis-aconitate-forming), EC 4.2.1.3
   Isocitrate ⇌ H2O + cis-Aconitate  (cytosol)
   Genes: OCA5_RS16915

5. Succinate:CoA ligase (ADP-forming), EC 6.2.1.5
   ATP + CoA + Succinate ⇌ ADP + Phosphate + Succinyl-CoA  (cytosol)
   Genes: OCA5_RS07540 and OCA5_RS06740 and OCA5_RS07545 and OCA5_RS07600 and OCA5_RS07595 and OCA5_RS06735

6. succinyl-CoA:enzyme N6-(dihydrolipoyl)lysine S-succinyltransferase, EC 2.3.1.61
   Succinyl-CoA + Dihydrolipoamide ⇌ CoA + S-Succinyldihydrolipoamide  (cytosol)
   Genes: OCA5_RS16855

7. 3-Carboxy-1-hydroxypropyl-ThPP:lipoamde, EC 1.2.4.2
   Lipoamide + 3-Carboxy-1-hydroxypropyl-ThPP ⇌ TPP + S-Succinyldihydrolipoamide  (cytosol)
   Genes: OCA5_RS16860

8. 2-Oxoglutarate:Thiamin diphosphate 2-oxidoreductase(decarboxylating, EC 1.2.4.2
   2-Oxoglutarate + TPP + H+ → CO2 + 3-Carboxy-1-hydroxypropyl-ThPP  (cytosol)
   Genes: OCA5_RS16860

9. (S)-malate hydro-lyase (fumarate-forming), EC 4.2.1.2
   L-Malate ⇌ H2O + Fumarate  (cytosol)
   Genes: OCA5_RS12965 or OCA5_RS13605

10. Isocitrate:NADP+ oxidoreductase (decarboxylating), EC 1.1.1.42
   NADP + Isocitrate ⇌ NADPH + H+ + Oxalosuccinate  (cytosol)
   Genes: OCA5_RS12840

11. oxalosuccinate carboxy-lyase (2-oxoglutarate-forming), EC 1.1.1.42, 4.1.1.-
   H+ + Oxalosuccinate → CO2 + 2-Oxoglutarate  (cytosol)
   Genes: OCA5_RS12840